Streptomycin biosynthesis in Klebsiella oxytoca
Subsystem of 571.376 (emmamglass/ProbioticsAndWomensHealth), a genome-scale metabolic model of Klebsiella oxytoca. It holds 5 reactions and 29 genes.
The model file names no subsystems; reactions are grouped by the subsystem or pathway that their identifiers have in BiGG, VMH, KEGG or MetaCyc, so a group may be only a fragment of its pathway.
The model names genes by KEGG entries, such as aon:DEH84_11885. These are probably homologs, not this organism's own genes.

1. Hexokinase (rxn34232_c), EC 2.7.1.1, 2.7.1.2
   D-Glucose + ATP <-> ADP + H+ + D-glucose-6-phosphate  (cytosol)
   Genes: aon:DEH84_11885 or caba:SBC2_11180 or plw:D5F53_09795 or pmo:Pmob_0855 or jal:BZG29_12375 or mtim:DIR46_18455 or mnr:ACZ75_24340 or bcoh:BC6307_10380 or koe:A225_4250 or rdp:RD2015_3675 or lch:Lcho_3330 or upi:EJG51_007175 or toc:Toce_1809 or ljo:LJ_0195 or mass:CR152_13840 or jag:GJA_2998 or mam:Mesau_01704 or pbh:AAW51_3022 or bce:BC0441 or myl:C3E77_01360

2. Dttp:Alpha-D-Glucose-1-Phosphate Thymidylyltransferase (rxn33715_c), EC 2.7.7.24
   Glucose-1-phosphate + TTP <-> PPi + dTDPglucose  (cytosol)
   Genes: koc:AB185_06200

3. Dtdp-Glucose 4,6-Dehydratase (rxn33182_c), EC 4.2.1.46
   dTDPglucose -> dTDP-4-oxo-6-deoxy-D-glucose + H2O  (cytosol)
   Genes: aamy:GFC30_523 or kom:HR38_06150 or hma:rrnAC2178

4. Myo-Inositol-1(Or 4)-Monophosphatase (rxn28001_c), EC 3.1.3.25
   Inositol 3-phosphate + H2O -> Phosphate + L-Inositol  (cytosol)
   Genes: kox:KOX_27375 or koc:AB185_28140

5. myo-Inositol:NAD+ 2-oxidoreductase (rxn00879_c), EC 1.1.1.18
   NAD + L-Inositol <-> 2-Inosose + NADH + H+  (cytosol)
   Genes: kox:KOX_09385 or kox:KOX_24845 or kox:KOX_13300

Genes: aon:DEH84_11885, caba:SBC2_11180, plw:D5F53_09795, pmo:Pmob_0855, jal:BZG29_12375, mtim:DIR46_18455, mnr:ACZ75_24340, bcoh:BC6307_10380, koe:A225_4250, rdp:RD2015_3675, lch:Lcho_3330, upi:EJG51_007175, toc:Toce_1809, ljo:LJ_0195, mass:CR152_13840, jag:GJA_2998, mam:Mesau_01704, pbh:AAW51_3022, bce:BC0441, myl:C3E77_01360, aamy:GFC30_523, kom:HR38_06150, hma:rrnAC2178, kox:KOX_09385, kox:KOX_24845, kox:KOX_13300, koc:AB185_06200, kox:KOX_27375, koc:AB185_28140